Terpenoid backbone biosynthesis - Pasteurella multocida 36950
KEGG pathway pmp00900
Organism: Pasteurella multocida 36950 (Prokaryotes > Bacteria > other Gammaproteobacteria > Pasteurella)
Genes are placed on KEGG's reference pathway by orthology. The organism may not use every step.
Class: Metabolism > Metabolism of terpenoids and polyketides

[C5 isoprenoid biosynthesis, non-mevalonate pathway (module M00096, partly present)]
1) D-Glyceraldehyde 3-phosphate + Pyruvate <=> 1-Deoxy-D-xylulose 5-phosphate. Pyruvate + D-Glyceraldehyde 3-phosphate <=> 1-Deoxy-D-xylulose 5-phosphate + CO2 (R05636, EC 2.2.1.7). Catalysed by 1-deoxy-D-xylulose-5-phosphate synthase: dxs (Pmu_05960).
2) 1-Deoxy-D-xylulose 5-phosphate => 2-C-Methyl-D-erythritol 4-phosphate. 2-C-Methyl-D-erythritol 4-phosphate + NADP+ <=> 1-Deoxy-D-xylulose 5-phosphate + NADPH + H+ (R05688, EC 1.1.1.267). Catalysed by 1-deoxy-D-xylulose-5-phosphate reductoisomerase: dxr (Pmu_13560).
3) 2-C-Methyl-D-erythritol 4-phosphate => 4-(Cytidine 5'-diphospho)-2-C-methyl-D-erythritol. 2-C-Methyl-D-erythritol 4-phosphate + CTP <=> 4-(Cytidine 5'-diphospho)-2-C-methyl-D-erythritol + Diphosphate (R05633, EC 2.7.7.60). Catalysed by 2-C-methyl-D-erythritol 4-phosphate cytidylyltransferase: ispD (Pmu_18760).
4) 4-(Cytidine 5'-diphospho)-2-C-methyl-D-erythritol => 2-Phospho-4-(cytidine 5'-diphospho)-2-C-methyl-D-erythritol. 4-(Cytidine 5'-diphospho)-2-C-methyl-D-erythritol + ATP <=> 2-Phospho-4-(cytidine 5'-diphospho)-2-C-methyl-D-erythritol + ADP (R05634, EC 2.7.1.148). Catalysed by 4-diphosphocytidyl-2-C-methyl-D-erythritol kinase: ispE (Pmu_10610).
5) 2-Phospho-4-(cytidine 5'-diphospho)-2-C-methyl-D-erythritol => 2-C-Methyl-D-erythritol 2,4-cyclodiphosphate. 2-Phospho-4-(cytidine 5'-diphospho)-2-C-methyl-D-erythritol <=> 2-C-Methyl-D-erythritol 2,4-cyclodiphosphate + CMP (R05637, EC 4.6.1.12). Catalysed by 2-C-methyl-D-erythritol 2,4-cyclodiphosphate synthase: ispF (Pmu_18770).
6) 2-C-Methyl-D-erythritol 2,4-cyclodiphosphate => 1-Hydroxy-2-methyl-2-butenyl 4-diphosphate. 2-C-Methyl-D-erythritol 2,4-cyclodiphosphate + 2 Reduced ferredoxin <=> 1-Hydroxy-2-methyl-2-butenyl 4-diphosphate + H2O + 2 Oxidized ferredoxin (R08689, EC 1.17.7.1). Catalysed by (E)-4-hydroxy-3-methylbut-2-enyl-diphosphate synthase: ispG (Pmu_13350). Alternatively: 1-Hydroxy-2-methyl-2-butenyl 4-diphosphate + H2O + Oxidized flavodoxin <=> 2-C-Methyl-D-erythritol 2,4-cyclodiphosphate + Reduced flavodoxin (R10859, EC 1.17.7.3). Catalysed by (E)-4-hydroxy-3-methylbut-2-enyl-diphosphate synthase: ispG.
7) 1-Hydroxy-2-methyl-2-butenyl 4-diphosphate => Isopentenyl diphosphate. 1-Hydroxy-2-methyl-2-butenyl 4-diphosphate + 2 Reduced ferredoxin + 2 H+ <=> Isopentenyl diphosphate + 2 Oxidized ferredoxin + H2O (R05884, EC 1.17.7.4). Catalysed by 4-hydroxy-3-methylbut-2-en-1-yl diphosphate reductase: ispH (Pmu_21140).
8) Isopentenyl diphosphate <=> Dimethylallyl diphosphate. Reaction R01123. No gene is listed for this step.

[C10-C20 isoprenoid biosynthesis, bacteria (module M00364, partly present)]
1) Dimethylallyl diphosphate + Isopentenyl diphosphate => Geranyl diphosphate. Dimethylallyl diphosphate + Isopentenyl diphosphate <=> Diphosphate + Geranyl diphosphate (R01658, EC 2.5.1.1). Catalysed by farnesyl diphosphate synthase: ispA (Pmu_05970).
2) Geranyl diphosphate + Isopentenyl diphosphate => trans,trans-Farnesyl diphosphate. Geranyl diphosphate + Isopentenyl diphosphate <=> Diphosphate + trans,trans-Farnesyl diphosphate (R02003, EC 2.5.1.10). Catalysed by farnesyl diphosphate synthase: ispA.
3) trans,trans-Farnesyl diphosphate + Isopentenyl diphosphate => Geranylgeranyl diphosphate. Reaction R02061. No gene is listed for this step.

[Further reactions]
trans-Anhydromevalonate 5-phosphate => Isopentenyl phosphate. trans-Anhydromevalonate 5-phosphate <=> Isopentenyl phosphate + CO2 (R12895, EC 4.1.1.126). Catalysed by flavin prenyltransferase: ubiX (Pmu_07660).
1-Hydroxy-2-methyl-2-butenyl 4-diphosphate => Dimethylallyl diphosphate. Dimethylallyl diphosphate + 2 Oxidized ferredoxin + H2O <=> 1-Hydroxy-2-methyl-2-butenyl 4-diphosphate + 2 Reduced ferredoxin + 2 H+ (R08210, EC 1.17.7.4). Catalysed by 4-hydroxy-3-methylbut-2-en-1-yl diphosphate reductase: ispH.
trans,trans-Farnesyl diphosphate => di-trans,poly-cis-Undecaprenyl diphosphate. trans,trans-Farnesyl diphosphate + 8 Isopentenyl diphosphate <=> di-trans,poly-cis-Undecaprenyl diphosphate + 8 Diphosphate (R06447, EC 2.5.1.31). Catalysed by undecaprenyl diphosphate synthase: uppS (Pmu_13550).
trans,trans-Farnesyl diphosphate => all-trans-Octaprenyl diphosphate. trans,trans-Farnesyl diphosphate + 5 Isopentenyl diphosphate <=> all-trans-Octaprenyl diphosphate + 5 Diphosphate (R09248, EC 2.5.1.90). Catalysed by octaprenyl-diphosphate synthase: ispB (Pmu_04100).
